One subsystem of Model Exported from COBRA Toolbox (hongzhonglu/yeast_GEM_multi_omics_analysis), a genome-scale metabolic model of Saccharomyces cerevisiae S288C: 6 reactions and 2 genes.

1. catalase
   2 hydrogen peroxide → 2 H2O + oxygen  (cytoplasm)
   Genes: CTT1
   Note: KEGG ID curated (PR #220)

2. 2-phosphoglycolate phosphohydrolase
   H2O + 2-phosphoglycolate → phosphate + glycolate  (cytoplasm)

3. Glycolate:NAD+ oxidoreductase
   NAD + glycolate ⇌ glyoxylate + H+ + NADH  (cytoplasm)
   Genes: GOR1
   Note: added after new annotation (PR #142)

4. 3-oxalomalate glyoxylate-lyase (oxaloacetate-forming)
   3-oxalomalate(3-) ⇌ glyoxylate + oxaloacetate  (cytoplasm)

5. seed:rxn00681
   CoA + H+ + 2-hydroxyglutarate ⇌ glyoxylate + H2O + propionyl-CoA  (cytoplasm)
   Note: metabolites observed in metabolomics data (PR #156) | model.S(400,3932) curated (PR #222) | model.S(601,3932) curated (PR #222) | model.S(610,3932) curated (PR #222)

6. malate/beta-methylmalate synthase
   glyoxylate + H2O + propionyl-CoA → CoA + H+ + (2R,3S)-3-methylmalate  (cytoplasm)
   Note: metabolites observed in metabolomics data (PR #156)

Genes: CTT1, GOR1

Subsystem: Glyoxylate and dicarboxylate metabolism